# Nicotinate and nicotinamide metabolism - Escherichia coli O6:K15:H31 536 (UPEC)
KEGG pathway ecp00760
Organism: Escherichia coli O6:K15:H31 536 (UPEC) (Prokaryotes > Bacteria > Enterobacteria > Escherichia)
The steps and any description are KEGG's general ones. This genome's genes are matched to them by orthology.
Class: Metabolism > Metabolism of cofactors and vitamins

[NAD biosynthesis, aspartate => quinolinate => NAD (module M00115, complete in this genome)]
1. L-Aspartate => Iminoaspartate. L-Aspartate + Oxygen <=> Iminoaspartate + Hydrogen peroxide (R00481, EC 1.4.3.16). Catalysed by L-aspartate oxidase: ECP_2576.
2. Iminoaspartate => Quinolinate. Quinolinate + 2 H2O + Orthophosphate <=> Iminoaspartate + Glycerone phosphate (R04292, EC 2.5.1.72). Catalysed by quinolinate synthase: ECP_0761.
3. Quinolinate => Nicotinate D-ribonucleotide. Nicotinate D-ribonucleotide + Diphosphate + CO2 <=> Quinolinate + 5-Phospho-alpha-D-ribose 1-diphosphate (R03348, EC 2.4.2.19). Catalysed by nicotinate-nucleotide pyrophosphorylase (carboxylating): ECP_0109.
4. Nicotinate D-ribonucleotide <=> Deamino-NAD+. ATP + Nicotinate D-ribonucleotide <=> Diphosphate + Deamino-NAD+ (R03005, EC 2.7.7.1, 2.7.7.18). Catalysed by nicotinate-nucleotide adenylyltransferase: ECP_0669; HTH-type transcriptional regulator, transcriptional repressor of NAD biosynthesis genes: ECP_4774, ECP_4272.
5. Deamino-NAD+ => NAD+. ATP + Deamino-NAD+ + Ammonia <=> AMP + Diphosphate + NAD+ (R00189, EC 6.3.1.5). Catalysed by NAD+ synthase: ECP_1686.

[Further reactions]
Succinate semialdehyde => Succinate. Succinate semialdehyde + NAD+ + H2O <=> Succinate + NADH + H+ (R00713, EC 1.2.1.16, 1.2.1.24). Catalysed by succinate-semialdehyde dehydrogenase / glutarate-semialdehyde dehydrogenase: ECP_2624; succinate-semialdehyde dehydrogenase: ECP_1509.
Succinate semialdehyde => Succinate. Succinate semialdehyde + NADP+ + H2O <=> Succinate + NADPH + H+ (R00714, EC 1.2.1.16, 1.2.1.79). Catalysed by succinate-semialdehyde dehydrogenase / glutarate-semialdehyde dehydrogenase: ECP_2624; succinate-semialdehyde dehydrogenase: ECP_1509.
Nicotinate D-ribonucleotide => Nicotinate D-ribonucleoside. Nicotinate D-ribonucleotide + H2O <=> Nicotinate D-ribonucleoside + Orthophosphate (R03346, EC 3.1.3.5). Catalysed by 5'-nucleotidase: ECP_0687; 5'/3'-nucleotidase: ECP_2726; 5'-nucleotidase / UDP-sugar diphosphatase: ECP_0541.
Nicotinate D-ribonucleoside <=> Nicotinate. Nicotinate D-ribonucleoside + Orthophosphate <=> Nicotinate + alpha-D-Ribose 1-phosphate + H+ (R02295, EC 2.4.2.1). Catalysed by purine-nucleoside phosphorylase: ECP_2430; purine-nucleoside phosphorylase: ECP_4768.
Deamino-NAD+ => Nicotinate D-ribonucleotide. Deamino-NAD+ + H2O <=> AMP + Nicotinate D-ribonucleotide (R03004, EC 3.6.1.22, 3.6.1.9). Catalysed by NAD+ diphosphatase: ECP_4209; nucleoside triphosphate diphosphatase: ECP_2762.
Nicotinamide => Nicotinate. Nicotinamide + H2O <=> Nicotinate + Ammonia (R01268, EC 3.5.1.19). Catalysed by nicotinamidase/pyrazinamidase: ECP_1716.
NAD+ => Nicotinamide D-ribonucleotide. NAD+ + H2O <=> AMP + Nicotinamide D-ribonucleotide (R00103, EC 3.6.1.22, 3.6.1.9). Catalysed by NAD+ diphosphatase: ECP_4209; nucleoside triphosphate diphosphatase: ECP_2762.
Nicotinamide D-ribonucleotide <=> NAD+. ATP + Nicotinamide D-ribonucleotide <=> Diphosphate + NAD+ (R00137, EC 2.7.7.1, 2.7.7.18). Catalysed by nicotinate-nucleotide adenylyltransferase: ECP_0669; HTH-type transcriptional regulator, transcriptional repressor of NAD biosynthesis genes: ECP_4774, ECP_4272.
NAD+ => NADP+. ATP + NAD+ <=> ADP + NADP+ (R00104, EC 2.7.1.23). Catalysed by NAD+ kinase: ECP_2615.
NAD+ <=> NADP+. NADPH + NAD+ <=> NADP+ + NADH (R00112, EC 1.6.1.1). Catalysed by NAD(P) transhydrogenase: ECP_4177.
NAD+ => Nicotinamide. NAD+ + Histone N6-acetyl-L-lysine + H2O <=> Nicotinamide + Histone-L-lysine + O-Acetyl-ADP-ribose + H+ (R10633, EC 2.3.1.286). Catalysed by NAD-dependent protein deacetylase/lipoamidase: ECP_1114.
NAD+ => Nicotinamide. NAD+ + Protein N6-acetyl-L-lysine + H2O <=> Nicotinamide + Protein lysine + O-Acetyl-ADP-ribose + H+ (R10634, EC 2.3.1.286). Catalysed by NAD-dependent protein deacetylase/lipoamidase: ECP_1114.
NAD+ <=> NADP+. NADPH + NAD+ + H+ <=> NADP+ + NADH + H+ (R13176, EC 7.1.1.1). Catalysed by proton-translocating NAD(P)+ transhydrogenase subunit alpha: ECP_1547; proton-translocating NAD(P)+ transhydrogenase subunit beta: ECP_1546.
Nicotinamide D-ribonucleotide => Nicotinate D-ribonucleotide. Nicotinamide D-ribonucleotide + H2O <=> Nicotinate D-ribonucleotide + Ammonia (R02322, EC 3.5.1.42). Catalysed by nicotinamide-nucleotide amidase: ECP_2660.
Nicotinamide D-ribonucleotide => Nicotinamide-beta-riboside. Nicotinamide D-ribonucleotide + H2O <=> Nicotinamide-beta-riboside + Orthophosphate (R02323, EC 3.1.3.5). Catalysed by 5'-nucleotidase: ECP_0687; 5'/3'-nucleotidase: ECP_2726; 5'-nucleotidase / UDP-sugar diphosphatase: ECP_0541.
Nicotinamide-beta-riboside <=> Nicotinamide. Nicotinamide-beta-riboside + Orthophosphate <=> Nicotinamide + alpha-D-Ribose 1-phosphate (R02294, EC 2.4.2.1). Catalysed by purine-nucleoside phosphorylase: ECP_2430; purine-nucleoside phosphorylase: ECP_4768.
Nicotinamide-beta-riboside => Nicotinamide D-ribonucleotide. ATP + Nicotinamide-beta-riboside <=> ADP + Nicotinamide D-ribonucleotide (R02324, EC 2.7.1.22). Catalysed by HTH-type transcriptional regulator, transcriptional repressor of NAD biosynthesis genes: ECP_4774, ECP_4272.

[Modules complete in this genome]
NAD biosynthesis, aspartate => quinolinate => NAD (M00115)
